Cardiolipin Biosynthesis CL(22:6(4Z,7Z,10Z,13Z,16Z,19Z)/18:0/22:6(4Z,7Z,10Z,13Z,16Z,19Z)/18:2(9Z,12Z)) (SMP0095648, PW096669)

Organism: Rattus norvegicus
Category: Metabolic

Description:
Cardiolipin (CL) is an important component of the inner mitochondrial membrane where it constitutes about 20% of the total lipid composition. It is essential for the optimal function of numerous enzymes that are involved in mitochondrial energy metabolism (Wikipedia). Cardiolipin biosynthesis occurs mainly in the mitochondria, but there also exists an alternative synthesis route for CDP-diacylglycerol that takes place in the endoplasmic reticulum. This second route may supplement this pathway. All membrane-localized enzymes are coloured dark green in the image. First, dihydroxyacetone phosphate (or glycerone phosphate) from glycolysis is used by the cytosolic enzyme glycerol-3-phosphate dehydrogenase [NAD(+)] to synthesize sn-glycerol 3-phosphate. Second, the mitochondrial outer membrane enzyme glycerol-3-phosphate acyltransferase esterifies an acyl-group to the sn-1 position of sn-glycerol 3-phosphate to form 1-acyl-sn-glycerol 3-phosphate (lysophosphatidic acid or LPA). Third, the enzyme 1-acyl-sn-glycerol-3-phosphate acyltransferase converts LPA into phosphatidic acid (PA or 1,2-diacyl-sn-glycerol 3-phosphate) by esterifying an acyl-group to the sn-2 position of the glycerol backbone. PA is then transferred to the inner mitochondrial membrane to continue cardiolipin synthesis. Fourth, magnesium-dependent phosphatidate cytidylyltransferase catalyzes the conversion of PA into CDP-diacylglycerol. Fifth, CDP-diacylglycerol--glycerol-3-phosphate 3-phosphatidyltransferase synthesizes phosphatidylglycerophosphate (PGP). Sixth, phosphatidylglycerophosphatase and protein-tyrosine phosphatase dephosphorylates PGP to form phosphatidylglycerol (PG). Last, cardiolipin synthase catalyzes the synthesis of cardiolipin by transferring a phosphatidyl group from a second CDP-diacylglycerol to PG. It requires a divalent metal cation cofactor.

Steps:
1. NADH + Dihydroxyacetone phosphate + Hydrogen Ion => NAD + Glycerol 3-phosphate; enzyme: Glycerol-3-phosphate dehydrogenase [NAD(+)], cytoplasmic (Gpd1l)
2. Docosahexaenoyl-CoA + Glycerol 3-phosphate => Coenzyme A + LPA(22:6(4Z,7Z,10Z,13Z,16Z,19Z)/0:0); enzyme: Glycerol-3-phosphate acyltransferase 2, mitochondrial (Gpat2)
3. Stearoyl-CoA + LPA(22:6(4Z,7Z,10Z,13Z,16Z,19Z)/0:0) => Coenzyme A + PA(22:6(4Z,7Z,10Z,13Z,16Z,19Z)/18:0); enzyme: 1-acylglycerol-3-phosphate O-acyltransferase 1
4. Transport: PA(22:6(4Z,7Z,10Z,13Z,16Z,19Z)/18:0) [Mitochondrial Outer Membrane] => PA(22:6(4Z,7Z,10Z,13Z,16Z,19Z)/18:0) [Mitochondrial Inner Membrane]
5. Cytidine triphosphate + PA(22:6(4Z,7Z,10Z,13Z,16Z,19Z)/18:0) => Pyrophosphate + CDP-DG(22:6(4Z,7Z,10Z,13Z,16Z,19Z)/18:0); enzyme: Phosphatidate cytidylyltransferase (Cds2); EC 2.7.7.41
6. Glycerol 3-phosphate + CDP-DG(22:6(4Z,7Z,10Z,13Z,16Z,19Z)/18:0) => Cytidine monophosphate + PGP(22:6(4Z,7Z,10Z,13Z,16Z,19Z)/18:0); enzyme: CDP-diacylglycerol--glycerol-3-phosphate 3-phosphatidyltransferase (Pgs1); EC 2.7.8.5
7. Water + PGP(22:6(4Z,7Z,10Z,13Z,16Z,19Z)/18:0) => PG(22:6(4Z,7Z,10Z,13Z,16Z,19Z)/18:0) + Phosphate; enzyme: Phosphatidylglycerophosphatase and protein-tyrosine phosphatase 1 (Ptpmt1)
8. PG(22:6(4Z,7Z,10Z,13Z,16Z,19Z)/18:0) + CDP-DG(22:6(4Z,7Z,10Z,13Z,16Z,19Z)/18:2(9Z,12Z)) => Cytidine monophosphate + CL(22:6(4Z,7Z,10Z,13Z,16Z,19Z)/18:0/22:6(4Z,7Z,10Z,13Z,16Z,19Z)/18:2(9Z,12Z)); enzyme: Cardiolipin synthase (CMP-forming) (Crls1)

Linked pathways:
Glycolysis via Dihydroxyacetone phosphate

Proteins:
Phosphatidate cytidylyltransferase (Cds2, G3V8W2); Phosphatidylglycerophosphatase and protein-tyrosine phosphatase 1 (Ptpmt1, G3V7B6); CDP-diacylglycerol--glycerol-3-phosphate 3-phosphatidyltransferase (Pgs1, D4A5W8); Cardiolipin synthase (CMP-forming) (Crls1, Q5U2V5); Glycerol-3-phosphate dehydrogenase [NAD(+)] (Gpd1l, D3ZAP9); Glycerol-3-phosphate acyltransferase 2, mitochondrial (Gpat2, D3ZI76); 1-acylglycerol-3-phosphate O-acyltransferase 1

Metabolites:
CDP-DG(22:6(4Z,7Z,10Z,13Z,16Z,19Z)/18:0); CDP-DG(22:6(4Z,7Z,10Z,13Z,16Z,19Z)/18:2(9Z,12Z)); CL(22:6(4Z,7Z,10Z,13Z,16Z,19Z)/18:0/22:6(4Z,7Z,10Z,13Z,16Z,19Z)/18:2(9Z,12Z)); Coenzyme A; Cytidine monophosphate; Cytidine triphosphate; Dihydroxyacetone phosphate; Docosahexaenoyl-CoA; Glycerol 3-phosphate; Hydrogen Ion; LPA(22:6(4Z,7Z,10Z,13Z,16Z,19Z)/0:0); NAD; NADH; PA(22:6(4Z,7Z,10Z,13Z,16Z,19Z)/18:0); PG(22:6(4Z,7Z,10Z,13Z,16Z,19Z)/18:0); PGP(22:6(4Z,7Z,10Z,13Z,16Z,19Z)/18:0); Phosphate; Pyrophosphate; Stearoyl-CoA; Water